Nitrogen cycle - Bizionia sp. M204
KEGG pathway bia01310
Organism: Bizionia sp. M204 (Prokaryotes > Bacteria > Bacteroidota > Bizionia)
Projected from a reference pathway through KEGG orthologs, so not all of it need apply to this organism.
Class: Pathway map

[Denitrification, nitrate => nitrogen (module M00529, partly present)]
1. Nitrate => Nitrite. Reaction R00798. No gene is listed for this step.
2. Nitrite => Nitric oxide. Nitric oxide + H2O + Ferricytochrome c <=> Nitrite + Ferrocytochrome c + H+ (R00783, EC 1.7.2.1). Catalysed by nitrite reductase (NO-forming): nirK (GMA17_07610). Alternatively: Nitric oxide + H2O + Oxidized azurin <=> Nitrite + Reduced azurin + H+ (R00785, EC 1.7.2.1). Catalysed by nitrite reductase (NO-forming): nirK.
3. Nitric oxide => Nitrous oxide. 2 Nitric oxide + 2 Ferrocytochrome c + 2 H+ <=> Nitrous oxide + 2 Ferricytochrome c + H2O (R00294, EC 1.7.2.5). Catalysed by nitric oxide reductase subunit C: GMA17_14040; nitric oxide reductase subunit B: GMA17_14035.
4. Nitrous oxide => Nitrogen. Nitrogen + 2 Ferricytochrome c + H2O <=> Nitrous oxide + 2 Ferrocytochrome c + 2 H+ (R02804, EC 1.7.2.4). Catalysed by nitrous-oxide reductase: nosZ (GMA17_07190).
